Nitrotoluene degradation in Mycobacterium bovis (strain BCG / Pasteur 1173P2)
Subsystem of Path2Models BMID000000140720, a genome-scale metabolic model of Mycobacterium bovis (strain BCG / Pasteur 1173P2). It holds 2 reactions and 4 genes.
The model assigns no subsystems; reactions are grouped by the KEGG pathway of their KEGG reaction, so a group may be only a fragment of its pathway. Arrows are two-way because the pipeline did not curate directions.

- acetyl-CoA(4-) + 2,4-Diamino-6-nitrotoluene <-> 4-Acetamido-2-amino-6-nitrotoluene + CoA in the intracellular. acetyl-CoA:2,4-diamino-6-nitrotoluene N-acetyltransferase (EC 2.3.1.5), encoded by BCG_3630c.
- 2,4-Diamino-6-nitrotoluene <-> 2,4-Diamino-6-hydroxylaminotoluene in the intracellular. R08034 (EC 1.12.7.2, 1.12.99.6, 1.2.7.1, 1.2.7.4, 1.2.99.2, 2.1.1.245), encoded by BCG_0411c or BCG_0412c or BCG_0413c.

Genes: BCG_3630c, BCG_0411c, BCG_0412c, BCG_0413c